KBase model GCF_000055945.1: Fructose and mannose metabolism
Organism: Lawsonia intracellularis PHE/MN1-00
4 reactions and 4 genes.
The model file names no subsystems; reactions are grouped by the subsystem or pathway that their identifiers have in BiGG, VMH, KEGG or MetaCyc, so a group may be only a fragment of its pathway.

reaction | equation | compartment | EC | gene rule | PMID
D-Fructose 1-phosphate D-glyceraldehyde-3-phosphate-lyase | D-fructose-1-phosphate <=> Glycerone-phosphate + D-Glyceraldehyde | cytosol | 4.1.2.13 | LI_RS04165 | -
GDP:D-mannose-1-phosphate guanylyltransferase | GDP + D-Mannose1-phosphate <=> Phosphate + GDP-mannose | cytosol | 2.7.7.22 | LI_RS05385 | -
GDP-mannose 4,6-hydro-lyase (GDP-4-dehydro-6-deoxy-D-mannose-forming) | GDP-mannose => H2O + GDP-4-dehydro-D-rhamnose | cytosol | 4.2.1.47 | LI_RS07200 | -
GDP-L-fucose:NADP+ 4-oxidoreductase (3,5-epimerizing) | NADP + GDP-L-fucose <=> NADPH + H+ + GDP-4-dehydro-D-rhamnose | cytosol | 1.1.1.271 | LI_RS07190 | -

Genes: LI_RS07200, LI_RS04165, LI_RS05385, LI_RS07190